One subsystem of AGORA2 Helicobacter pylori Hp P 25, a genome-scale metabolic model of Helicobacter pylori Hp P 25, version 2.01: 10 reactions and 1 gene.
Reactions are grouped by the subsystem they have in other AGORA2 strains.

1. Cobinamide adenyltransferase, EC 2.5.1.17
   ATP + Cobinamide + H+ ⇌ Adenosyl cobinamide + triphosphate(5-)  (cytoplasm)

2. Adenosyl cobinamide kinase, EC 2.7.1.156
   Adenosyl cobinamide + ATP → Adenosyl cobinamide phosphate + ADP + H+  (cytoplasm)

3. Adenosyl cobinamide phosphate guanyltransferase, EC 2.7.1.156
   Adenosyl cobinamide phosphate + GTP + H+ → Adenosine-GDP-cobinamide + Diphosphate  (cytoplasm)

4. Adenosylcobalamin 5-phosphate synthase, EC 3.1.3.73
   Adenosine-GDP-cobinamide + N1-(alpha-D-ribosyl)-5,6-dimethylbenzimidazole → Adenosylcobalamin + GMP + H+  (cytoplasm)

5. Oxygen Independent coproporphyrinogen-III oxidase, EC 1.3.99.22
   2 S-Adenosyl-L-methionine + Coproporphyrinogen III → 2 CO2 + 2 5-Deoxyadenosine + 2 L-methionine + Protoporphyrinogen IX  (cytoplasm)
   Genes: AYS10_RS04395

6. protoporphyrinogen oxidase (anaerobic), EC 1.3.3.4
   3 Fumarate + Protoporphyrinogen IX → Protoporphyrin + 3 Succinate  (cytoplasm)

7. alpha-ribazole 5-phosphate phosphatase, EC 3.1.3.-
   N1-(5-Phospho-alpha-D-ribosyl)-5,6-dimethylbenzimidazole + H2O → phosphate + N1-(alpha-D-ribosyl)-5,6-dimethylbenzimidazole  (cytoplasm)

8. uroporphyrinogen methyltransferase, EC 2.1.1.107
   2 S-Adenosyl-L-methionine + Uroporphyrinogen III → 2 S-Adenosyl-L-homocysteine + dihydrosirohydrochlorin + H+  (cytoplasm)

9. sirohydrochlorin dehydrogenase (NAD), EC 1.3.1.76, 2.1.1.107
   dihydrosirohydrochlorin + NAD+ → H+ + NADH + sirohydrochlorin  (cytoplasm)

10. sirohydrochlorin ferrochelatase, EC 2.1.1.107, 1.3.1.76, 4.99.1.4
   Fe2+ + sirohydrochlorin → 3 H+ + Siroheme  (cytoplasm)

Subsystem: Vitamin B12 metabolism